One subsystem of SRR9206445.asm1 (Gibbons-Lab/2021_microbiome_course_data), a genome-scale metabolic model of an organism or community that the file does not name: 138 reactions and 91 genes.
The model file names no subsystems; reactions are grouped by the subsystem or pathway that their identifiers have in BiGG, VMH, KEGG or MetaCyc, so a group may be only a fragment of its pathway.

1. 2 Phosphoglycolate transport inout via proton symport
   2-Phosphoglycolate [extracellular space] + H+ [extracellular space] <-> 2-Phosphoglycolate [cytosol] + H+ [cytosol]

2. 3  AMP transport inout via proton symport
   3 AMP [extracellular space] + H+ [extracellular space] -> 3 AMP [cytosol] + H+ [cytosol]

3. 3  CMP transport in via proton symport
   3 CMP [extracellular space] + H+ [extracellular space] -> 3 CMP [cytosol] + H+ [cytosol]

4. 3 methylbutanoic acid transport H symport
   3 methylbutanoic acid [cytosol] + H+ [cytosol] <-> 3 methylbutanoic acid [extracellular space] + H+ [extracellular space]

5. 3  UMP transport in via proton symport
   3 UMP [extracellular space] + H+ [extracellular space] -> 3 UMP [cytosol] + H+ [cytosol]

6. MNXR68734
   4-Hydroxy-benzyl alcohol [extracellular space] <-> 4-Hydroxy-benzyl alcohol [cytosol]

7. Trans-4-Hydroxy-L-proline transport (transport mechanism unknown - evidence from biolog data)
   Trans 4 Hydroxy L proline [extracellular space] <-> Trans 4 Hydroxy L proline [cytosol]

8. 5 Methylthio D ribose transport inout via proton symport
   5-Methylthio-D-ribose [extracellular space] + H+ [extracellular space] -> 5-Methylthio-D-ribose [cytosol] + H+ [cytosol]

9. L-alanine transport via ABC system
   L-Alanine [extracellular space] + ATP [cytosol] + H2O [cytosol] -> ADP [cytosol] + L-Alanine [cytosol] + H+ [cytosol] + Phosphate [cytosol]
   Genes: k141_103_61 or k141_130_96 or k141_66_14 or k141_69_7

10. L-arabinose transport via proton symport
   L-Arabinose [extracellular space] + H+ [extracellular space] -> L-Arabinose [cytosol] + H+ [cytosol]
   Genes: k141_138_5

11. L asparagine reversible transport via proton symport
   L-Asparagine [extracellular space] + H+ [extracellular space] -> L-Asparagine [cytosol] + H+ [cytosol]
   Genes: k141_51_150

12. Arsenite transport via diffusion (extracellular to cytoplasm)
   Arsenite [cytosol] <-> Arsenite [extracellular space]

13. L-aspartate transport via ABC system, EC 3.6.3.21
   L-Aspartate [extracellular space] + ATP [cytosol] + H2O [cytosol] -> ADP [cytosol] + L-Aspartate [cytosol] + H+ [cytosol] + Phosphate [cytosol]
   Genes: k141_103_61 or k141_130_96 or k141_39_8 or k141_66_14 or k141_69_9

14. L aspartate reversible transport via proton symport
   L-Aspartate [extracellular space] + H+ [extracellular space] -> L-Aspartate [cytosol] + H+ [cytosol]
   Genes: k141_51_150

15. Biotin ABC transporter
   ATP [cytosol] + Biotin [extracellular space] + H2O [cytosol] -> ADP [cytosol] + Biotin [cytosol] + H+ [cytosol] + Phosphate [cytosol]
   Genes: k141_2_21

16. Calcium efflux  via ABC system, EC 3.6.3.8
   ATP [cytosol] + Calcium [cytosol] + H2O [cytosol] -> ADP [cytosol] + Calcium [extracellular space] + H+ [cytosol] + Phosphate [cytosol]
   Genes: k141_45_26

17. Cytochrome c peroxidase
   2 Ferrocytochrome c C42H53FeN8O6S2 [cytosol] + Hydrogen peroxide [periplasm] -> 2 Ferricytochrome c C42H52FeN8O6S2 [cytosol] + 2 H2O [periplasm]
   Genes: k141_95_3

18. Cadmium transport out via ABC system, EC 3.6.3.3, 3.6.3.46
   ATP [cytosol] + Cadmium [cytosol] + H2O [cytosol] -> ADP [cytosol] + Cadmium [extracellular space] + H+ [cytosol] + Phosphate [cytosol]
   Genes: k141_94_3

19. Choline transport via ABC system
   ATP [cytosol] + Choline [extracellular space] + H2O [cytosol] -> ADP [cytosol] + Choline [cytosol] + H+ [cytosol] + Phosphate [cytosol]
   Genes: k141_132_7 or (k141_124_33 and k141_132_7)

20. Choline sulfate transport in via ABC system
   ATP [cytosol] + Choline sulfate [extracellular space] + H2O [cytosol] -> ADP [cytosol] + Choline sulfate [cytosol] + H+ [cytosol] + Phosphate [cytosol]
   Genes: k141_132_7

21. MNXR1163
   ATP [cytosol] + Chsterol c [extracellular space] + H2O [cytosol] -> ADP [cytosol] + Chsterol c [cytosol] + H+ [cytosol] + Phosphate [cytosol]
   Genes: k141_69_8

22. COAt
   CoA [extracellular space] <-> CoA [cytosol]

23. L-carnitine transport via ABC system
   ATP [cytosol] + L-Carnitine [extracellular space] + H2O [cytosol] -> ADP [cytosol] + L-Carnitine [cytosol] + H+ [cytosol] + Phosphate [cytosol]
   Genes: k141_132_7

24. L-cysteine transport via ABC system, EC 3.6.3.21
   ATP [cytosol] + L-Cysteine [extracellular space] + H2O [cytosol] -> ADP [cytosol] + L-Cysteine [cytosol] + H+ [cytosol] + Phosphate [cytosol]
   Genes: k141_103_61 or k141_130_96 or k141_66_14

25. Major Facilitator(MFS) TCDB:2.A.1.14.6
   Chloride [extracellular space] <-> Chloride [cytosol]
   Genes: k141_12_27

26. D-alanine transport via proton symport
   D-Alanine [extracellular space] + H+ [extracellular space] -> D-Alanine [cytosol] + H+ [cytosol]
   Genes: k141_47_88

27. Dodecanoate transport via proton symport
   Dodecanoate (n-C12:0) [periplasm] + H+ [periplasm] -> Dodecanoate (n-C12:0) [cytosol] + H+ [cytosol]

28. 5-Deoxy-D-ribose transport by diffusion
   5'-deoxyribose [cytosol] -> 5'-deoxyribose [extracellular space]

29. D-serine transport via proton symport
   H+ [extracellular space] + D-Serine [extracellular space] -> H+ [cytosol] + D-Serine [cytosol]
   Genes: k141_47_88

30. 1-deoxy-d-xyluose transport
   1-deoxy-D-xylulose [extracellular space] <-> 1-deoxy-D-xylulose [periplasm]

31. Iron (II) transport via ABC system
   ATP [cytosol] + Fe2+ [extracellular space] + H2O [cytosol] -> ADP [cytosol] + Fe2+ [cytosol] + H+ [cytosol] + Phosphate [cytosol]
   Genes: k141_15_9 or k141_83_7 or k141_83_8 or k141_96_43 or (k141_72_60 and k141_83_7)

32. Iron (III) transport via ABC system, EC 3.6.3.30
   ATP [cytosol] + Iron (Fe3+) [extracellular space] + H2O [cytosol] -> ADP [cytosol] + Iron (Fe3+) [cytosol] + H+ [cytosol] + Phosphate [cytosol]
   Genes: k141_2_6 or k141_72_59 or k141_83_7 or k141_83_8 or k141_92_20 or (k141_72_59 and k141_83_8) or (k141_83_7 and k141_83_8) or (k141_83_8 and k141_92_20)

33. Iron  III  dicitrate transport via ABC system
   ATP [cytosol] + 2 Citrate [extracellular space] + Iron (Fe3+) [extracellular space] + H2O [cytosol] -> ADP [cytosol] + 2 Citrate [cytosol] + Iron (Fe3+) [cytosol] + H+ [cytosol] + Phosphate [cytosol]
   Genes: k141_116_18 or k141_79_80 or k141_83_7 or k141_92_20 or (k141_72_60 and k141_83_7) or (k141_72_60 and k141_92_20)

34. D-fructose transport in via proton symport (periplasm)
   D-Fructose [periplasm] + H+ [periplasm] -> D-Fructose [cytosol] + H+ [cytosol]
   Genes: k141_17_37

35. D-galactonate transport via proton symport, reversible
   D-Galactonate [extracellular space] + H+ [extracellular space] -> D-Galactonate [cytosol] + H+ [cytosol]
   Genes: k141_127_156

36. Galactarate transport in via proton symport
   D Galactarate [extracellular space] + H+ [extracellular space] -> D Galactarate [cytosol] + H+ [cytosol]

37. Galactitol transport via PEP:Pyr PTS
   Galactitol [extracellular space] + Phosphoenolpyruvate [cytosol] -> Galactitol 1-phosphate [cytosol] + Pyruvate [cytosol]
   Genes: k141_10_24

38. Galactose transport via PTS
   D-Galactose [extracellular space] + Phosphoenolpyruvate [cytosol] <-> D-Galactose 6-phosphate [cytosol] + Pyruvate [cytosol]

39. D-galacturonate transport via proton symport, reversible
   D-Galacturonate [extracellular space] + H+ [extracellular space] -> D-Galacturonate [cytosol] + H+ [cytosol]
   Genes: k141_10_21

40. D galactose transport in via proton symport
   D-Galactose [extracellular space] + H+ [extracellular space] -> D-Galactose [cytosol] + H+ [cytosol]
   Genes: k141_103_83 or k141_103_94 or k141_138_5

41. D gluconate transport via proton symport
   D Gluconate [extracellular space] + H+ [extracellular space] -> D Gluconate [cytosol] + H+ [cytosol]

42. D-glucuronate transport via proton symport, reversible
   D-Glucuronate [extracellular space] + H+ [extracellular space] -> D-Glucuronate [cytosol] + H+ [cytosol]
   Genes: k141_10_21

43. L-glutamine transport via ABC system, EC 3.6.3.21
   ATP [cytosol] + L-Glutamine [extracellular space] + H2O [cytosol] -> ADP [cytosol] + L-Glutamine [cytosol] + H+ [cytosol] + Phosphate [cytosol]
   Genes: k141_103_61 or k141_130_96 or k141_39_8 or k141_58_53 or k141_66_14 or k141_79_33

44. Glucan transport via ATP transporter
   ATP [cytosol] + Beta-1,3/1,4-glucan (Barley, n=6, Glc beta1->3,4 Glc) [extracellular space] + H2O [cytosol] -> ADP [cytosol] + Beta-1,3/1,4-glucan (Barley, n=6, Glc beta1->3,4 Glc) [cytosol] + H+ [cytosol] + Phosphate [cytosol]

45. Glucan transport via ATP transporter
   ATP [cytosol] + Beta-1,3/1,4-glucan (Barley, n=4, Glc beta1->3,4 Glc) [extracellular space] + H2O [cytosol] -> ADP [cytosol] + Beta-1,3/1,4-glucan (Barley, n=4, Glc beta1->3,4 Glc) [cytosol] + H+ [cytosol] + Phosphate [cytosol]

46. L-glutamate transport via ABC system, EC 3.6.3.21
   ATP [cytosol] + L-Glutamate [extracellular space] + H2O [cytosol] -> ADP [cytosol] + L-Glutamate [cytosol] + H+ [cytosol] + Phosphate [cytosol]
   Genes: k141_103_61 or k141_130_96 or k141_39_8 or k141_58_53 or k141_66_14 or k141_69_9

47. Glycine betaine transport via ABC system
   ATP [cytosol] + Glycine betaine [extracellular space] + H2O [cytosol] -> ADP [cytosol] + Glycine betaine [cytosol] + H+ [cytosol] + Phosphate [cytosol]
   Genes: k141_132_7 or (k141_124_33 and k141_132_7) or (k141_132_6 and k141_132_7) or (k141_132_5 and k141_132_6 and k141_132_7)

48. Glycerol-3-phosphate : phosphate antiporter
   Glycerol 3-phosphate [extracellular space] + Phosphate [cytosol] -> Glycerol 3-phosphate [cytosol] + Phosphate [extracellular space]
   Genes: k141_127_156

49. Glycine transport via ABC system
   ATP [cytosol] + Glycine [periplasm] + H2O [cytosol] -> ADP [cytosol] + Glycine [cytosol] + H+ [cytosol] + Phosphate [cytosol]
   Genes: k141_39_8 or k141_91_34

50. Glutathione transport
   ATP [cytosol] + Reduced glutathione [extracellular space] + H2O [cytosol] -> ADP [cytosol] + Reduced glutathione [cytosol] + H+ [cytosol] + Phosphate [cytosol]
   Genes: k141_103_61 or k141_39_8

51. H2s transport (diffusion)
   Hydrogen sulfide [cytosol] <-> Hydrogen sulfide [extracellular space]
   Genes: none (spontaneous)

52. Bicarbonate transport via ABC
   ATP [cytosol] + H2O [cytosol] + Bicarbonate [extracellular space] -> ADP [cytosol] + H+ [cytosol] + Bicarbonate [cytosol] + Phosphate [cytosol]
   Genes: k141_79_20

53. Heme transport via ABC system, EC 3.6.3.41
   ATP [cytosol] + H2O [cytosol] + Protoheme [extracellular space] -> ADP [cytosol] + H+ [cytosol] + Protoheme [cytosol] + Phosphate [cytosol]
   Genes: k141_72_60

54. THIA Transport
   3-[(3aS,4S,5R,7aS)-5-hydroxy-7a-methyl-1-oxo-octahydro-1H-indene-4-carboxylate [extracellular space] <-> 3-[(3aS,4S,5R,7aS)-5-hydroxy-7a-methyl-1-oxo-octahydro-1H-indene-4-carboxylate [cytosol]

55. L-histidine transport via ABC system, EC 3.6.3.21
   ATP [cytosol] + H2O [cytosol] + L-Histidine [extracellular space] -> ADP [cytosol] + H+ [cytosol] + L-Histidine [cytosol] + Phosphate [cytosol]
   Genes: k141_103_61 or k141_130_96 or k141_66_14 or k141_69_9

56. Hydroxymethl pyrimidine phosphate ABC transport
   4-Amino-5-hydroxymethyl-2-methylpyrimidine [extracellular space] + ATP [cytosol] + H2O [cytosol] -> 4-Amino-5-hydroxymethyl-2-methylpyrimidine [cytosol] + ADP [cytosol] + H+ [cytosol] + Phosphate [cytosol]
   Genes: k141_53_14

57. Na+/succinate symporter
   Sodium [extracellular space] + Succinate [extracellular space] -> Sodium [cytosol] + Succinate [cytosol]
   Genes: k141_57_35

58. Ydroxyphenylacetate transport in via proton symporter
   4-Hydroxyphenylacetate [extracellular space] + H+ [extracellular space] -> 4-Hydroxyphenylacetate [cytosol] + H+ [cytosol]

59. L-isoleucine transport via ABC system
   ATP [cytosol] + H2O [cytosol] + L-Isoleucine [extracellular space] -> ADP [cytosol] + H+ [cytosol] + L-Isoleucine [cytosol] + Phosphate [cytosol]
   Genes: k141_103_61 or k141_130_96 or k141_66_14 or k141_69_7

60. Inositol transport in via ABC transport
   ATP [cytosol] + H2O [cytosol] + Myo-Inositol [extracellular space] -> ADP [cytosol] + H+ [cytosol] + Myo-Inositol [cytosol] + Phosphate [cytosol]
   Genes: k141_130_48

61. Inositol transport in via proton symport
   H+ [extracellular space] + Myo-Inositol [extracellular space] -> H+ [cytosol] + Myo-Inositol [cytosol]
   Genes: k141_103_94 or k141_138_5 or k141_80_38

62. Cysteate transport via ABC system
   L-Cysteate [extracellular space] + ATP [cytosol] + H2O [cytosol] -> L-Cysteate [cytosol] + ADP [cytosol] + H+ [cytosol] + Phosphate [cytosol]
   Genes: k141_91_87

63. L-leucine transport via ABC system
   ATP [cytosol] + H2O [cytosol] + L-Leucine [extracellular space] -> ADP [cytosol] + H+ [cytosol] + L-Leucine [cytosol] + Phosphate [cytosol]
   Genes: k141_103_61 or k141_130_96 or k141_66_14 or k141_69_7

64. Lipoate transport via proton symport
   H+ [extracellular space] + Lipoate [extracellular space] -> H+ [cytosol] + Lipoate [cytosol]
   Genes: k141_36_13

65. Laminoribiose transport via ABC-transporter
   ATP [cytosol] + H2O [cytosol] + Laminaribiose [extracellular space] -> ADP [cytosol] + H+ [cytosol] + Laminaribiose [cytosol] + Phosphate [cytosol]

66. D-Malate transport (transport mechanism unknown - evidence from biolog data)
   D-Malate [extracellular space] <-> D-Malate [cytosol]

67. L malate reversible transport via proton symport
   H+ [extracellular space] + L-Malate [extracellular space] -> H+ [cytosol] + L-Malate [cytosol]
   Genes: k141_51_150

68. Namalate symporter
   L-Malate [extracellular space] + Sodium [extracellular space] -> L-Malate [cytosol] + Sodium [cytosol]
   Genes: k141_57_35

69. Mannotetraose transport via ABC transporter
   ATP [cytosol] + H2O [cytosol] + Mannotetraose [extracellular space] -> ADP [cytosol] + H+ [cytosol] + Mannotetraose [cytosol] + Phosphate [cytosol]

70. L methionine R oxide transport via ABC system
   ATP [cytosol] + H2O [cytosol] + L methionine R oxide [extracellular space] -> ADP [cytosol] + H+ [cytosol] + L methionine R oxide [cytosol] + Phosphate [cytosol]
   Genes: k141_132_7 or k141_68_153

71. L methionine S oxide transport via ABC system
   ATP [cytosol] + H2O [cytosol] + L Methionine S oxide [extracellular space] -> ADP [cytosol] + H+ [cytosol] + L Methionine S oxide [cytosol] + Phosphate [cytosol]
   Genes: k141_132_7 or k141_68_153

72. L-methionine transport via ABC system
   ATP [cytosol] + H2O [cytosol] + L-Methionine [extracellular space] -> ADP [cytosol] + H+ [cytosol] + L-Methionine [cytosol] + Phosphate [cytosol]
   Genes: k141_103_61 or k141_124_33 or k141_130_96 or k141_132_7 or k141_33_24 or k141_66_14 or k141_68_153

73. Na+/fumarate symporter
   Fumarate [extracellular space] + Sodium [extracellular space] -> Fumarate [cytosol] + Sodium [cytosol]
   Genes: k141_57_35

74. Methanesulfonate transport via ABC system
   ATP [cytosol] + H2O [cytosol] + Methanesulfonate [extracellular space] -> ADP [cytosol] + H+ [cytosol] + Methanesulfonate [cytosol] + Phosphate [cytosol]
   Genes: k141_91_87

75. NADH: quinone oxidoreductas, NQR-type
   4 H+ [cytosol] + Sodium [cytosol] + NADH [cytosol] + Ubiquinone-8 [cytosol] -> 3 H+ [periplasm] + Sodium [periplasm] + NAD+ [cytosol] + Ubiquinol-8 [cytosol]
   Genes: k141_91_118 and k141_91_120 and k141_91_121 and k141_91_122

76. Potassium/sodium symport system (periplasm)
   Potassium [periplasm] + Sodium [periplasm] -> Potassium [cytosol] + Sodium [cytosol]
   Genes: k141_61_59

77. Potassium transport via uniport (facilitated diffusion)
   Potassium [extracellular space] <-> Potassium [cytosol]
   Genes: k141_47_77

78. NAKtr
   Potassium [cytosol] + Sodium [extracellular space] -> Potassium [extracellular space] + Sodium [cytosol]
   Genes: k141_102_18

79. Potassium ABC transporter, EC 3.6.3.10, 3.6.3.12
   ATP [cytosol] + H2O [cytosol] + Potassium [extracellular space] -> ADP [cytosol] + H+ [cytosol] + Potassium [cytosol] + Phosphate [cytosol]
   Genes: k141_80_18 or k141_82_1 or k141_82_2 or (k141_82_1 and k141_82_2) or (k141_82_1 and k141_82_2 and k141_82_3)

80. Sodium proton antiporter (H:NA is 2)
   2 H+ [extracellular space] + Sodium [cytosol] -> 2 H+ [cytosol] + Sodium [extracellular space]
   Genes: k141_55_51 or k141_6_8 or (k141_127_107 and k141_6_8)

81. Ammonia ireversible transport (periplasm)
   H+ [periplasm] + Ammonium [periplasm] -> H+ [cytosol] + Ammonium [cytosol]
   Genes: k141_57_40

82. OXAt_1
   Oxalate [extracellular space] <-> Oxalate [cytosol]

83. PIMEtr
   Pimelate [extracellular space] -> Pimelate [cytosol]

84. Phosphate transport via ABC system, EC 3.6.3.27
   ATP [cytosol] + H2O [cytosol] + Phosphate [extracellular space] -> ADP [cytosol] + H+ [cytosol] + 2 Phosphate [cytosol]
   Genes: k141_19_5 or k141_19_6 or k141_19_7 or k141_19_8 or k141_61_28 or (k141_19_6 and k141_19_8) or (k141_19_7 and k141_19_8) or (k141_19_5 and k141_19_6 and k141_19_8) or (k141_19_5 and k141_19_7 and k141_19_8) or (k141_19_6 and k141_19_7 and k141_19_8) or (k141_19_5 and k141_19_6 and k141_19_7 and k141_19_8)

85. Phosphate transport in/out via three Na+ symporter
   3 Sodium [extracellular space] + Phosphate [extracellular space] -> 3 Sodium [cytosol] + Phosphate [cytosol]
   Genes: k141_45_13

86. Inorganic diphosphatase (sodium translocation)
   H2O [cytosol] + Sodium [cytosol] + Diphosphate [cytosol] -> H+ [cytosol] + Sodium [extracellular space] + 2 Phosphate [cytosol]
   Genes: k141_68_158

87. Diphosphate transport in via ABC system
   ATP [cytosol] + H2O [cytosol] + Diphosphate [extracellular space] -> ADP [cytosol] + H+ [cytosol] + Phosphate [cytosol] + Diphosphate [cytosol]
   Genes: k141_19_5 and k141_19_6 and k141_19_8

88. Diphosphate transporter,
   H+ [extracellular space] + Diphosphate [extracellular space] -> H+ [cytosol] + Diphosphate [cytosol]
   Genes: k141_61_28

89. L-proline transport via ABC system
   ATP [cytosol] + H2O [cytosol] + L-Proline [extracellular space] -> ADP [cytosol] + H+ [cytosol] + Phosphate [cytosol] + L-Proline [cytosol]
   Genes: k141_103_61 or k141_130_96 or k141_66_14 or (k141_132_6 and k141_132_7) or (k141_132_5 and k141_132_6 and k141_132_7)

90. Putrescine transport via ABC system, EC 3.6.3.31
   ATP [cytosol] + H2O [cytosol] + Putrescine [extracellular space] -> ADP [cytosol] + H+ [cytosol] + Phosphate [cytosol] + Putrescine [cytosol]
   Genes: k141_2_6 or (k141_2_4 and k141_2_6) or (k141_2_5 and k141_2_6) or (k141_2_3 and k141_2_4 and k141_2_6) or (k141_2_3 and k141_2_4 and k141_2_5 and k141_2_6)

91. Agmatine/putrescine antiporter (periplasm)
   Agmatine [periplasm] + Putrescine [cytosol] <-> Agmatine [cytosol] + Putrescine [periplasm]

92. Raffinose transport in via proton symport
   H+ [extracellular space] + Raffinose [extracellular space] -> H+ [cytosol] + Raffinose [cytosol]

93. Riboflavin transport in via proton symport
   H+ [extracellular space] + Riboflavin C17H20N4O6 [extracellular space] -> H+ [cytosol] + Riboflavin C17H20N4O6 [cytosol]
   Genes: k141_2_21

94. SALCt
   Salicylate [extracellular space] <-> Salicylate [cytosol]

95. L-serine transport via ABC system (periplasm)
   ATP [cytosol] + H2O [cytosol] + L-Serine [periplasm] -> ADP [cytosol] + H+ [cytosol] + Phosphate [cytosol] + L-Serine [cytosol]
   Genes: k141_91_34

96. Siderophore Mediated Iron Acquisition: Staphyloferrin A transport via ABC
   ATP [cytosol] + H2O [cytosol] + Iron bound extracellular staphyloferrin B [extracellular space] -> ADP [cytosol] + Fe2+ [cytosol] + H+ [cytosol] + Phosphate [cytosol] + Staphyloferrin B [cytosol]
   Genes: k141_83_7

97. STFRNBt
   Staphyloferrin B [cytosol] -> Staphyloferrin B [extracellular space]

98. Siderophore Mediated Iron Acquisition: Staphyloferrin B transport via ABC
   ATP [cytosol] + H2O [cytosol] + Iron bound extracellular staphyloferrin A [extracellular space] -> ADP [cytosol] + Fe2+ [cytosol] + H+ [cytosol] + Phosphate [cytosol] + Staphyloferrin A [cytosol]
   Genes: k141_72_60 and k141_83_7

99. Siderophore Mediated Iron Acquisition: Staphyloferrin A export
   ATP [cytosol] + H2O [cytosol] + Staphyloferrin A [cytosol] -> ADP [cytosol] + H+ [cytosol] + Phosphate [cytosol] + Staphyloferrin A [extracellular space]
   Genes: k141_83_7

100. Sulfate transport in via proton symport
   H+ [extracellular space] + Sulfate [extracellular space] -> H+ [cytosol] + Sulfate [cytosol]
   Genes: k141_114_22

101. Spermidine transport via ABC system, EC 3.6.3.31
   ATP [cytosol] + H2O [cytosol] + Spermidine [extracellular space] -> ADP [cytosol] + H+ [cytosol] + Phosphate [cytosol] + Spermidine [cytosol]
   Genes: k141_2_4 or k141_2_6 or (k141_2_4 and k141_2_6) or (k141_2_5 and k141_2_6) or (k141_2_3 and k141_2_4 and k141_2_6) or (k141_2_3 and k141_2_4 and k141_2_5 and k141_2_6)

102. Sulfate transport via ABC system, EC 3.6.3.25
   ATP [cytosol] + H2O [cytosol] + Sulfate [extracellular space] -> ADP [cytosol] + H+ [cytosol] + Phosphate [cytosol] + Sulfate [cytosol]
   Genes: k141_114_22 or k141_69_9

103. Sulfur diffusion
   Sulfur [extracellular space] <-> Sulfur [cytosol]
   Genes: none (spontaneous)

104. D-tartrate transport (transport mechanism unknown - evidence from biolog data)
   D-tartrate [extracellular space] <-> D-tartrate [cytosol]

105. Taurine transport via ABC system, EC 3.6.3.36
   ATP [cytosol] + H2O [cytosol] + Taurine [extracellular space] -> ADP [cytosol] + H+ [cytosol] + Phosphate [cytosol] + Taurine [cytosol]
   Genes: k141_33_32 or k141_91_87

106. Thiamine transport via ABC system
   ATP [cytosol] + H2O [cytosol] + Thiamin [extracellular space] -> ADP [cytosol] + H+ [cytosol] + Phosphate [cytosol] + Thiamin [cytosol]
   Genes: k141_53_14

107. Urate permease
   H+ [extracellular space] + Urate [extracellular space] -> H+ [cytosol] + Urate [cytosol]
   Genes: k141_47_91 or k141_58_45

108. Uracil transport in via proton symport
   H+ [extracellular space] + Uracil [extracellular space] -> H+ [cytosol] + Uracil [cytosol]
   Genes: k141_47_91 or k141_58_45

109. L-valine transport via ABC system
   ATP [cytosol] + H2O [cytosol] + L-Valine [extracellular space] -> ADP [cytosol] + H+ [cytosol] + Phosphate [cytosol] + L-Valine [cytosol]
   Genes: k141_103_61 or k141_130_96 or k141_66_14 or k141_69_7

110. Xanthine transport in via proton symport
   H+ [extracellular space] + Xanthine [extracellular space] -> H+ [cytosol] + Xanthine [cytosol]
   Genes: k141_47_91 or k141_58_45

111. Xylotriose ABC transport
   ATP [cytosol] + H2O [cytosol] + Xylotriose [extracellular space] -> ADP [cytosol] + H+ [cytosol] + Phosphate [cytosol] + Xylotriose [cytosol]
   Genes: k141_79_20

112. Oligo-xylan ABC transport
   ATP [cytosol] + H2O [cytosol] + Xylan (4 backbone units, 1 glcur side chain) [extracellular space] -> ADP [cytosol] + H+ [cytosol] + Phosphate [cytosol] + Xylan (4 backbone units, 1 glcur side chain) [cytosol]
   Genes: k141_79_20

113. Xylobiose ABC transport
   ATP [cytosol] + H2O [cytosol] + Xylobiose [extracellular space] -> ADP [cytosol] + H+ [cytosol] + Phosphate [cytosol] + Xylobiose [cytosol]
   Genes: k141_79_20

114. D-xylose transport via ABC system
   ATP [cytosol] + H2O [cytosol] + D-Xylose [extracellular space] -> ADP [cytosol] + H+ [cytosol] + Phosphate [cytosol] + D-Xylose [cytosol]
   Genes: k141_57_59 or k141_79_20

115. D-xylose transport in via proton symport
   H+ [extracellular space] + D-Xylose [extracellular space] -> H+ [cytosol] + D-Xylose [cytosol]
   Genes: k141_103_94 or k141_138_5

116. Zinc transport via ABC system, EC 3.6.3.5
   ATP [cytosol] + H2O [cytosol] + Zinc [extracellular space] -> ADP [cytosol] + H+ [cytosol] + Phosphate [cytosol] + Zinc [cytosol]
   Genes: k141_103_72 or k141_138_81 or k141_92_20 or k141_94_3 or (k141_11_53 and k141_92_20)

117. Facilitated diffusion
   Folate [extracellular space] -> Folate [cytosol]
   Genes: k141_2_21

118. Acetoin transport via ABC system
   R Acetoin [extracellular space] + ATP [cytosol] + H2O [cytosol] -> R Acetoin [cytosol] + ADP [cytosol] + H+ [cytosol] + Phosphate [cytosol]
   Genes: k141_33_24 or (k141_2_21 and k141_58_53)

119. Acetoin efflux  via ABC system
   R Acetoin [cytosol] + ATP [cytosol] + H2O [cytosol] -> R Acetoin [extracellular space] + ADP [cytosol] + H+ [cytosol] + Phosphate [cytosol]
   Genes: k141_2_21 and k141_58_53

120. Cobalt (Co+2) transport via diffusion (extracellular to cytoplasm)
   Co2+ [cytosol] <-> Co2+ [extracellular space]
   Genes: k141_117_2 or k141_27_13

121. Cobalt transport via ABC system
   ATP [cytosol] + Co2+ [extracellular space] + H2O [cytosol] -> ADP [cytosol] + Co2+ [cytosol] + H+ [cytosol] + Phosphate [cytosol]
   Genes: k141_138_81 or k141_65_14 or k141_66_14 or k141_91_87

122. Copper transport via ABC system, EC 3.6.3.4
   ATP [cytosol] + Copper [extracellular space] + H2O [cytosol] -> ADP [cytosol] + Copper [cytosol] + H+ [cytosol] + Phosphate [cytosol]
   Genes: k141_91_140

123. Copper export via ATPase, EC 3.6.3.4
   ATP [cytosol] + Copper [cytosol] + H2O [cytosol] -> ADP [cytosol] + Copper [extracellular space] + H+ [cytosol] + Phosphate [cytosol]
   Genes: k141_91_140

124. LACLt2
   L-Lactate [extracellular space] <-> L-Lactate [cytosol]
   Genes: k141_79_47

125. Malate HNa lactate antiporter
   2 H+ [extracellular space] + L-Lactate [cytosol] + L-Malate [extracellular space] + Sodium [cytosol] -> 2 H+ [cytosol] + L-Lactate [extracellular space] + L-Malate [cytosol] + Sodium [extracellular space]
   Genes: k141_127_107

126. D-methionine transport via ABC system
   ATP [cytosol] + H2O [cytosol] + D-Methionine [extracellular space] -> ADP [cytosol] + H+ [cytosol] + D-Methionine [cytosol] + Phosphate [cytosol]
   Genes: k141_124_33 or k141_132_7 or k141_33_24 or k141_68_153 or (k141_103_61 and k141_132_6)

127. Methionine antiporter
   H+ [extracellular space] + D-Methionine [cytosol] -> H+ [cytosol] + D-Methionine [extracellular space]
   Genes: k141_41_18

128. Magnesium transport via ABC system, EC 3.6.3.2
   ATP [cytosol] + H2O [cytosol] + Magnesium [extracellular space] -> ADP [cytosol] + H+ [cytosol] + Magnesium [cytosol] + Phosphate [cytosol]
   Genes: k141_117_2 or k141_130_10

129. Magnesium transport in/out via permease (no H+)
   Magnesium [cytosol] <-> Magnesium [extracellular space]
   Genes: k141_117_2 or k141_27_13 or k141_47_79 or k141_55_31

130. Manganese transport via ABC system, EC 3.6.3.35
   ATP [cytosol] + H2O [cytosol] + Manganese [extracellular space] -> ADP [cytosol] + H+ [cytosol] + Manganese [cytosol] + Phosphate [cytosol]
   Genes: k141_53_14 or k141_92_20 or (k141_11_53 and k141_92_20)

131. Mn2t
   2 H+ [extracellular space] + Manganese [cytosol] -> 2 H+ [cytosol] + Manganese [extracellular space]
   Genes: k141_75_34

132. Manganese transport in via proton symport
   H+ [extracellular space] + Manganese [extracellular space] -> H+ [cytosol] + Manganese [cytosol]
   Genes: k141_75_34

133. Molybdate transport via ABC system, EC 3.6.3.29
   ATP [cytosol] + H2O [cytosol] + Molybdate [extracellular space] -> ADP [cytosol] + H+ [cytosol] + Molybdate [cytosol] + Phosphate [cytosol]
   Genes: k141_101_21 or k141_96_43

134. T06232b, EC 3.6.3.29
   ATP [cytosol] + H2O [cytosol] + Molybdate [cytosol] -> ADP [cytosol] + H+ [cytosol] + Molybdate [extracellular space] + Phosphate [cytosol]
   Genes: k141_96_43

135. Nickel transport via ABC system, EC 3.6.3.24
   ATP [cytosol] + H2O [cytosol] + Nickel [extracellular space] -> ADP [cytosol] + H+ [cytosol] + Nickel [cytosol] + Phosphate [cytosol]
   Genes: k141_124_33

136. Nickel transport in/out via permease(noH+)
   Nickel [cytosol] <-> Nickel [extracellular space]
   Genes: k141_27_13

137. D-ribose transport via ABC system, EC 3.6.3.17
   ATP [cytosol] + H2O [cytosol] + D-Ribose [extracellular space] -> ADP [cytosol] + H+ [cytosol] + Phosphate [cytosol] + D-Ribose [cytosol]
   Genes: k141_57_59 or k141_68_153

138. D ribose transport out via ABC system
   ATP [cytosol] + H2O [cytosol] + D-Ribose [cytosol] -> ADP [cytosol] + H+ [cytosol] + Phosphate [cytosol] + D-Ribose [extracellular space]
   Genes: k141_68_153

Subsystem: Transport